fatty acid beta-oxidation II (peroxisome) in Bifidobacterium pseudocatenulatum
Subsystem of 28026.1097 (emmamglass/ProbioticsAndWomensHealth), a genome-scale metabolic model of Bifidobacterium pseudocatenulatum. It holds 3 reactions and 1 gene.
The model file names no subsystems; reactions are grouped by the subsystem or pathway that their identifiers have in BiGG, VMH, KEGG or MetaCyc, so a group may be only a fragment of its pathway.
The model names genes by KEGG entries, such as cdo:CDOO_09020. These are probably homologs, not this organism's own genes.

1. Acyl-Coa Oxidase, EC 1.3.3.6
   Myristoyl-CoA + O2 => H2O2 + (2E)-Tetradecenoyl-CoA  (cytosol)
   Genes: cdo:CDOO_09020

2. Acyl-Coa Oxidase, EC 1.3.3.6
   O2 + Palmitoyl-CoA => (2E)-Hexadecenoyl-CoA + H2O2  (cytosol)
   Genes: cdo:CDOO_09020

3. Acyl-Coa Oxidase, EC 1.3.3.6
   Hexanoyl-CoA + O2 => (2E)-Hexenoyl-CoA + H2O2  (cytosol)
   Genes: cdo:CDOO_09020